One subsystem of Lactobacillus senmaizukei DSM 21775 = NBRC 103853 (Tjmoutinho/Lactobacillus), a genome-scale metabolic model of Levilactobacillus senmaizukei DSM 21775 = NBRC 103853: 17 reactions and 2 genes.
The model file names no subsystems; reactions are grouped by the subsystem or pathway that their identifiers have in BiGG, VMH, KEGG or MetaCyc, so a group may be only a fragment of its pathway.

reaction | equation | compartment | EC | gene rule | PMID
L-Glutamate:tRNA(Glu) ligase (AMP-forming) | ATP + L-Glutamate + tRNA-Glu => PPi + AMP + H+ + L-Glutamyl-tRNA-Glu | cytosol | 6.1.1.17, 6.1.1.24 | 1423803_._4_._peg_._2138 | -
precorrin-8X methylmutase | 2 H+ + Cobalt-precorrin 8 <=> Cobyrinate | cytosol | 5.4.1.2, 5.4.99.60 | 1423803_._4_._peg_._42 | -
Precorrin 8X 11,12-methylmutase | 3 H+ + Precorrin 8 <=> Hydrogenobyrinate | cytosol | 5.4.1.2, 5.4.99.61 | 1423803_._4_._peg_._42 | -
Fe(II):oxygen oxidoreductase | 2 H2O + 4 fe3 => O2 + 4 H+ + 4 Fe2+ | cytosol | 1.16.3.1 | - | -
S-Adenosyl-L-methionine:uroporphyrin-III C-methyltransferase | Sirohydrochlorin + Fe2+ => 2 H+ + Siroheme | cytosol | 4.99.1.4 | - | -
Nicotinate-nucleotide:dimethylbenzimidazole phospho-D-ribosyltransferase | Nicotinate ribonucleotide + Dimethylbenzimidazole => H+ + Niacin + alpha-Ribazole 5'-phosphate | cytosol | 2.4.2.21 | - | -
alpha-ribazole 5-phosphate phosphatase | H2O + alpha-Ribazole 5'-phosphate => Phosphate + alpha-Ribazole | cytosol | 3.1.3.73 | - | -
Adenosylcobalamin 5'-phosphate synthase | alpha-Ribazole + Adenosylcobinamide-GDP => H+ + GMP + Calomide | cytosol | 2.7.8.26 | - | -
ATP:cobinamide Cobeta-adenosyltransferase | ATP + H+ + Cobinamide => Triphosphate + Adenosyl cobinamide | cytosol | 2.5.1.17 | - | -
rxn04413 | GTP + Adenosyl cobinamide => GDP + H+ + Adenosyl cobinamide phosphate | cytosol | 2.7.1.156 | - | -
Adenosyl cobinamide phosphate guanyltransferase | GTP + Adenosyl cobinamide phosphate => PPi + H+ + Adenosylcobinamide-GDP | cytosol | 2.7.7.62 | - | -
protoheme ferro-lyase (protoporphyrin-forming) | Heme + 2 H+ => Protoporphyrin + Fe2+ | cytosol | 4.99.1.1 | - | -
Protoporphyrinogen-IX:oxygen oxidoreductase | 6 H2O + 2 Protoporphyrin => 3 O2 + 2 ProtoporphyrinogenIX | cytosol | 1.3.3.4 | - | -
Coproporphyrinogen:oxygen oxidoreductase(decarboxylating) | 2 H2O + 2 CO2 + ProtoporphyrinogenIX => O2 + 2 H+ + CoproporphyrinogenIII | cytosol | 1.3.3.3 | - | -
Uroporphyrinogen-III carboxy-lyase | 4 CO2 + CoproporphyrinogenIII => 4 H+ + UroporphyrinogenIII | cytosol | 4.1.1.37 | - | -
S-Adenosyl-L-methionine:uroporphyrin-III C-methyltransferase | 2 S-Adenosyl-L-methionine + UroporphyrinogenIII => 2 S-Adenosyl-homocysteine + H+ + Precorrin 2 | cytosol | 2.1.1.107 | - | -
S-Adenosyl-L-methionine:uroporphyrin-III C-methyltransferase | NAD + Precorrin 2 => NADH + 2 H+ + Sirohydrochlorin | cytosol | 1.3.1.76 | - | -

Genes: 1423803_._4_._peg_._2138, 1423803_._4_._peg_._42

Subsystem: Porphyrin and chlorophyll metabolism